One subsystem of AGORA2 Salmonella enterica subsp enterica serovar Heidelberg str SL486, a genome-scale metabolic model of Salmonella enterica subsp enterica serovar Heidelberg str SL486, version 2.01: 31 reactions and 56 genes.

1. 2-dehydro-3-deoxy-D-pentonate aldolase
   2-Dehydro-3-deoxy-L-pentonate <=> glycolaldehyde + Pyruvate  (cytosol)
   Genes: WP_001198744.1

2. 2-Dehydro-3-deoxy-D-fuconate glycolaldehyde
   2-Dehydro-3-deoxy-D-fuconate <=> (R)-lactaldehyde + Pyruvate  (cytosol)
   Genes: WP_001198744.1

3. lacaldehyde reductase (R-propane-1,2-diol forming), EC 1.1.1.77
   H+ + (R)-lactaldehyde + NADH <=> (R)-propane-1,2-diol + NAD+  (cytosol)
   Genes: SEHB_RS11765 or WP_000009250.1 or WP_000013557.1
   MetaNetX MNXR30684

4. Lacaldehyde reductase (R-propane-1,2-diol forming), NADPH, EC 1.1.1.21
   H+ + (R)-lactaldehyde + NADPH <=> (R)-propane-1,2-diol + NADP+  (cytosol)
   Genes: SEHB_RS09110
   MetaNetX MNXR15079

5. arabinose-5-phosphate isomerase, EC 5.3.1.13
   D-ribulose 5-phosphate(2-) <=> D-Arabinose 5-phosphate  (cytosol)
   Genes: SEHB_RS13525 or (SEHB_RS23645 or SEHB_RS12000)
   MetaNetX MNXR300

6. ATP:D-arabinose 5-phosphotransferase
   D-Arabinose + ATP <=> ADP + D-Arabinose 5-phosphate + H+  (cytosol)
   Genes: SEHB_RS08780
   MetaNetX MNXR8073

7. altronate hydrolase, EC 4.2.1.7
   D-Altronate => 2-Dehydro-3-deoxy-D-gluconate + H2O  (cytosol)
   Genes: SEHB_RS02280
   MetaNetX MNXR686

8. 2-dehydro-3-deoxygluconokinase, EC 2.7.1.178, 2.7.1.45
   2-Dehydro-3-deoxy-D-gluconate + ATP => 2-Dehydro-3-deoxy-D-gluconate 6-phosphate + ADP + H+  (cytosol)
   Genes: SEHB_RS07675

9. 2-deoxy-D-gluconate 3-dehydrogenase
   2-Dehydro-3-deoxy-D-gluconate + NAD+ <=> 2,5-Diketo-3-deoxy-D-gluconate + H+ + NADH  (cytosol)
   Genes: WP_000602498.1 or SEHB_RS11995

10. L-arabinose isomerase, EC 5.3.1.4
   L-arabinose <=> L-Ribulose  (cytosol)
   Genes: (WP_000151691.1 or SEHB_RS15015) or (WP_001170618.1 or SEHB_RS04440 or SEHB_RS09375 or SEHB_RS17845 or SEHB_RS09270)
   MetaNetX MNXR5440

11. 2-deoxy-D-gluconate 3-dehydrogenase
   2-Deoxy-D-gluconate + NAD+ <=> 3-Dehydro-2-deoxy-D-gluconate + H+ + NADH  (cytosol)
   Genes: SEHB_RS11995 or WP_000602498.1

12. D ribose aldose ketose isomerase
   D-ribose <=> D-ribulose  (cytosol)
   Genes: SEHB_RS05770
   MetaNetX MNXR71594

13. L-Galactono-1,4-lactone:oxygen 3-oxidoreductase
   L-Galactono-1,4-lactone + O2 <=> L-ascorbate + Hydrogen peroxide + H+  (cytosol)
   Genes: WP_000853982.1

14. D-Gluconate:NAD+ 5-oxidoreductase
   D-gluconate + NAD+ <=> 5-Dehydro-D-gluconate + H+ + NADH  (cytosol)
   Genes: WP_000998690.1

15. D-Galactono-1,4-lactone hydroxyacylhydrolase
   gamma-D-Galactonolactone + H2O <=> D-Galactonate + H+  (cytosol)
   Genes: WP_000560527.1

16. ATP:D-galacturonate 1-phosphotransferase
   ATP + D-Galacturonate <=> ADP + D-Galacturonate 1-phosphate  (cytosol)
   Genes: WP_000132082.1

17. glucuronate isomerase (D-glucuronate), EC 5.3.1.12
   D-glucuronate <=> D-Fructuronate  (cytosol)
   Genes: SEHB_RS12665 or WP_000190177.1
   MetaNetX MNXR2849

18. Mannonate oxidoreductase, EC 1.1.1.57
   D-Mannonate + NAD+ <=> D-Fructuronate + H+ + NADH  (cytosol)
   Genes: (SEHB_RS12660 or SEHB_RS12385 or SEHB_RS04645 or WP_001181264.1) or (WP_000379529.1 or WP_000437120.1)
   MetaNetX MNXR3421

19. glucuronate isomerase (D-galacturonate), EC 5.3.1.12
   D-Galacturonate <=> D-Tagaturonate  (cytosol)
   Genes: WP_000190177.1 or SEHB_RS12665
   MetaNetX MNXR84894

20. 3-keto-L-gulonate 6-phosphate decarboxylase, EC 4.1.1.85
   3-keto-L-gulonate-6-phosphate + H+ => CO2 + L-Xylulose 5-phosphate  (cytosol)
   Genes: SEHB_RS22160
   MetaNetX MNXR3177

21. L-ribulose-5-phosphate 3-epimerase, EC 5.1.3.22, 5.-.-.-
   L-Ribulose 5-phosphate <=> L-Xylulose 5-phosphate  (cytosol)
   Genes: SEHB_RS22165 or (WP_000555579.1 or SEHB_RS02905)
   MetaNetX MNXR5347

22. D-mannonate hydrolyase, EC 4.2.1.8
   D-Mannonate => 2-Dehydro-3-deoxy-D-gluconate + H2O  (cytosol)
   Genes: SEHB_RS12655 or WP_000815487.1
   MetaNetX MNXR3617

23. ATP:D-ribulose-5-phosphate 1-phosphotransferase, EC 2.7.1.19
   ATP + D-ribulose 5-phosphate(2-) <=> ADP + H+ + D-Ribulose 1,5-bisphosphate  (cytosol)
   Genes: WP_001274690.1 or SEHB_RS19285
   MetaNetX MNXR8268

24. L-ribulose-phosphate 4-epimerase, EC 5.1.3.4
   L-Ribulose 5-phosphate <=> D-xylulose 5-phosphate(2-)  (cytosol)
   Genes: SEHB_RS15020 or WP_000893174.1 or WP_001170775.1 or WP_000888683.1
   MetaNetX MNXR4588

25. Rhamnulokinase, EC 2.7.1.5
   ATP + L-xylulose <=> ADP + H+ + L-Xylulose 1-phosphate  (cytosol)
   Genes: WP_000143957.1 or SEHB_RS17970
   MetaNetX MNXR73818

26. UDP galactose:undecaprenyl-phosphate galactose phosphotransferase
   Undecaprenyl phosphate + UDP-D-galactose(2-) <=> alpha-D-Galactosyl-diphosphoundecaprenol + UMP  (cytosol)
   Genes: SEHB_RS09260 or WP_000368707.1

27. UDP-glucose 4,6-hydro-lyase (UDP-4-dehydro-6-deoxy-D-glucose-forming)
   UDPglucose <=> H2O + UDP-4-dehydro-6-deoxy-D-glucose  (cytosol)
   Genes: SEHB_RS12655 or WP_000815487.1

28. UDPglucoseNAD+ oxidoreductase, EC 1.1.1.22
   H2O + 2 NAD+ + UDPglucose <=> 3 H+ + 2 NADH + UDP-D-glucuronate  (cytosol)
   Genes: SEHB_RS09250 or WP_000704831.1
   MetaNetX MNXR70030

29. xylose isomerase, EC 5.3.1.5
   aldehydo-D-xylose <=> D-xylulose  (cytosol)
   Genes: (WP_001149561.1 or SEHB_RS07930) or (WP_000790037.1 or SEHB_RS15520)
   MetaNetX MNXR93714

30. 3-Dehydro-L-gulonate:NAD+ 2-oxidoreductase, EC 1.1.1.130
   3-dehydro-L-gulonate + NADP+ <=> (4R,5S)-4,5,6-trihydroxy-2,3-dioxohexanoate + H+ + NADPH  (cytosol)
   Genes: SEHB_RS07970 or SEHB_RS07970
   MetaNetX MNXR5409

31. 2,3 dioxo-L-gulonate reductase, EC 1.1.1.-
   (4R,5S)-4,5,6-trihydroxy-2,3-dioxohexanoate + H+ + NADH => 3-dehydro-L-gulonate + NAD+  (cytosol)
   Genes: SEHB_RS07970 or SEHB_RS07970
   MetaNetX MNXR1722

Genes: WP_001198744.1, SEHB_RS07970, SEHB_RS13525, SEHB_RS23645, SEHB_RS12000, SEHB_RS02280, SEHB_RS08780, WP_000151691.1, SEHB_RS15015, WP_001170618.1, SEHB_RS04440, SEHB_RS09375, SEHB_RS17845, SEHB_RS09270, SEHB_RS07675, WP_000602498.1, SEHB_RS11995, SEHB_RS05770, WP_000853982.1, WP_000998690.1, WP_000560527.1, WP_000132082.1, SEHB_RS12665, WP_000190177.1, SEHB_RS22160, SEHB_RS11765, WP_000009250.1, WP_000013557.1, SEHB_RS09110, SEHB_RS12660, SEHB_RS12385, SEHB_RS04645, WP_001181264.1, WP_000379529.1, WP_000437120.1, SEHB_RS12655, WP_000815487.1, WP_001274690.1, SEHB_RS19285, SEHB_RS22165, WP_000555579.1, SEHB_RS02905, SEHB_RS15020, WP_000893174.1, WP_001170775.1, WP_000888683.1, WP_000143957.1, SEHB_RS17970, SEHB_RS09260, WP_000368707.1, SEHB_RS09250, WP_000704831.1, WP_001149561.1, SEHB_RS07930, WP_000790037.1, SEHB_RS15520

Subsystem: Pentose and glucuronate interconversions